iCBI665 (TrinhLab/ctherm-gem): Pentose phosphate pathway
Organism: an organism or community that the file does not name
5 reactions and 7 genes.
The model file names no subsystems; reactions are grouped by the subsystem or pathway that their identifiers have in BiGG, VMH, KEGG or MetaCyc, so a group may be only a fragment of its pathway.

- Glyceraldehyde3-phosphate + Sedoheptulose7-phosphate <-> ribose-5-phosphate + D-Xylulose5-phosphate in the cytosol_0. Sedoheptulose 7 phosphate D glyceraldehyde 3 phosphate glycolaldehyde transferase (EC 2.2.1.1), encoded by CLO1313_RS00385_CDS_1 or CLO1313_RS00390_CDS_1 or CLO1313_RS01525_CDS_1 or CLO1313_RS01530_CDS_1.
- ribose-5-phosphate <-> D-Ribulose5-phosphate in the cytosol_0. D ribose 5 phosphate aldose ketose isomerase (EC 5.3.1.6), encoded by CLO1313_RS00950_CDS_1.
- D-Ribulose5-phosphate <-> D-Xylulose5-phosphate in the cytosol_0. D Ribulose 5 phosphate 3 epimerase (EC 5.1.3.1), encoded by CLO1313_RS08390_CDS_1.
- D-fructose-6-phosphate + Glyceraldehyde3-phosphate <-> D-Xylulose5-phosphate + D-Erythrose4-phosphate in the cytosol_0. D Fructose 6 phosphate D glyceraldehyde 3 phosphate glycolaldehyde transferase (EC 2.2.1.1), encoded by CLO1313_RS00385_CDS_1 or CLO1313_RS00390_CDS_1 or CLO1313_RS01525_CDS_1 or CLO1313_RS01530_CDS_1.
- Sedoheptulose 1,7-bisphosphate <-> Glycerone-phosphate + D-Erythrose4-phosphate in the cytosol_0. Sedoheptulose 1 7 bisphosphate D glyceraldehyde 3 phosphate lyase (EC 4.1.2, 4.1.2.13), encoded by CLO1313_RS09480_CDS_1.